Reactions with no subsystem in Blautia sp. UBA2945 (part 1 of 2)
Subsystem of 1946118.0 (lanl/friendlyNets), a genome-scale metabolic model of Blautia sp. UBA2945. It holds 236 reactions and 210 genes.

reaction | equation | compartment | EC | gene rule | PMID
rxn02632_c0: (S,S)-Butane-2,3-diol:NAD+ oxidoreductase | NAD + (S,S)-2,3-Butanediol <=> NADH + (S)-Acetoin + H+ | cytosol | - | WP_161206385.1 | -
rxn13783_c0: DNA replication | => DNA replication | cytosol | - | (WP_021651815.1 and WP_015526555.1 and (WP_021652685.1 or WP_015527188.1 or WP_015526710.1) and WP_021652587.1 and (WP_014081138.1 or WP_015525647.1 or WP_021651630.1) and WP_021650518.1 and WP_044961587.1 and WP_015527117.1 and WP_021651613.1 and WP_022426949.1 and WP_021651691.1 and WP_021650519.1 and (WP_044962038.1 or WP_015526556.1) and WP_227945601.1 and WP_015526578.1 and WP_021650947.1) or WP_021651145.1 or WP_021651820.1 | -
bio1: biomass | 0.00719528 Mn2+ + 0.0251172 Phosphatidylglycerol dioctadecanoyl + 0.00309563 Stearoyllipoteichoic acid (n=24), linked, unsubstituted + 0.00309563 Stearoyllipoteichoic acid (n=24), linked, glucose substituted + 0.00719528 Heme + 0.0251172 Stearoylcardiolipin (B. subtilis) + 0.00309563 Stearoyllipoteichoic acid (n=24), linked, N-acetyl-D-glucosamine + 0.00719528 GSH + 0.00309563 Stearoyllipoteichoic acid (n=24), linked, D-alanine substituted + 0.00719528 Cl- + 0.0116907 dGTP + 0.00719528 S-Adenosyl-L-methionine + 0.409331 Glycine + 0.176189 L-Phenylalanine + RNA transcription + Protein biosynthesis + 0.00719528 Siroheme + 0.161028 L-Proline + 0.00719528 Calomide + 0.00719528 Tetrahydrofolate + 0.00719528 FAD + 0.0544956 L-Tryptophan + 0.0151845 TTP + 0.0424026 GTP + 0.00309563 glycerol teichoic acid (n=45), linked, unsubstituted + 0.11104 L-Tyrosine + 0.186842 L-Threonine + 0.267561 L-Alanine + 0.00719528 Sulfate + 0.0261242 CTP + 0.261005 L-Glutamine + 0.0251172 phosphatidylethanolamine dioctadecanoyl + 41.2914 ATP + 0.00719528 NADP + 0.056954 L-Cysteine + 0.00719528 Fe2+ + 0.00719528 BIOT + 0.193398 L-Arginine + 0.00719528 Putrescine + 0.34746 L-Leucine + 0.00719528 UDP-N-acetylglucosamine + 0.00719528 CoA + 0.00719528 ACP + 0.00719528 Spermidine + 0.148326 L-Aspartate + 0.00719528 TPP + 0.00309563 glycerol teichoic acid (n=45), linked, D-ala substituted + 0.00719528 Mg + 0.00309563 Bactoprenyl diphosphate + 0.00719528 NAD + DNA replication + 0.261005 L-Glutamate + 0.00309563 Peptidoglycan polymer (n subunits) + 0.00309563 tcam + 0.0151845 dATP + 0.00719528 FMN + 0.00719528 Ca2+ + 0.00719528 K+ + 0.216753 L-Serine + 0.00719528 Zn2+ + 0.00719528 Menaquinone 8 + 0.307716 L-Valine + 0.148326 L-Asparagine + 41.257 H+ + 0.0819482 L-Histidine + 0.113498 L-Methionine + 0.0116907 dCTP + 0.00719528 Riboflavin + 0.270429 L-Isoleucine + 0.0282247 UTP + 0.00719528 5-Methyltetrahydrofolate + 0.00719528 fe3 + 0.323695 L-Lysine + 0.00719528 10-Formyltetrahydrofolate + 0.00309563 glycerol teichoic acid (n=45), linked, glucose substituted + 0.00719528 Ubiquinone-8 + 0.00719528 Co2+ + 0.00719528 Cu2+ + 0.00719528 Pyridoxal phosphate + 0.00719528 2-Demethylmenaquinone 8 => 0.00719528 apo-ACP + Biomass + 0.00719528 Cobinamide + 41.2498 Phosphate + 0.00719528 Dimethylbenzimidazole + 41.257 ADP + 0.0123825 Peptidoglycan polymer (n-1 subunits) + 45.354 H2O + 0.184897 PPi | cytosol | - | - | -
rxn10195_c0: Teichoic acid (glucose substituted) export | Prenol-45n teichoic acid-glucose substituted + Peptidoglycan polymer (n-1 subunits) <=> glycerol teichoic acid (n=45), linked, glucose substituted + H+ + Undecaprenylphosphate | cytosol | 3.6.3.40 | (WP_021651749.1 or WP_021651905.1 or WP_044961680.1) and WP_015527413.1 | -
rxn10194_c0: Teichoic acid (unsubstituted) export | Prenol-45n teichoic acid + Peptidoglycan polymer (n-1 subunits) <=> glycerol teichoic acid (n=45), linked, unsubstituted + H+ + Undecaprenylphosphate | cytosol | 3.6.3.40 | (WP_021651749.1 or WP_021651905.1 or WP_044961680.1) and WP_015527413.1 | -
rxn10196_c0: Teichoic acid (D-alanine substituted) export | Prenol-45n teichoic acid-alanine substituted + Peptidoglycan polymer (n-1 subunits) <=> glycerol teichoic acid (n=45), linked, D-ala substituted + H+ + Undecaprenylphosphate | cytosol | 3.6.3.40 | (WP_021651749.1 or WP_021651905.1 or WP_044961680.1) and WP_015527413.1 | -
rxn10199_c0: Peptidoglycan subunit synthesis | Undecaprenyl-diphospho-N-acetylmuramoyl--N-acetylglucosamine-L-ala-D-glu-meso-2-6-diaminopimeloyl-D-ala-D-ala + Peptidoglycan polymer (n-1 subunits) <=> Bactoprenyl diphosphate + Peptidoglycan polymer (n subunits) | cytosol | - | WP_044961533.1 | -
rxn12637_c0: aminopeptidase | gly-asp-L + H2O <=> Glycine + L-Aspartate | cytosol | 3.4.13.18 | WP_015526031.1 or WP_015524493.1 or WP_015525317.1 or WP_015526936.1 or WP_015526031.1 or WP_015524493.1 or WP_015526032.1 | -
rxn12846_c0: Gly-Phe aminopeptidase | Gly-Phe + H2O <=> L-Phenylalanine + Glycine | cytosol | 3.4.11.2 | WP_015526031.1 or WP_015524493.1 or WP_015525317.1 or WP_015526936.1 or WP_015526031.1 or WP_015524493.1 or WP_015526032.1 | -
rxn12641_c0: aminopeptidase | H2O + L-alanylglycine <=> L-Alanine + Glycine | cytosol | 3.4.13.18 | WP_015526031.1 or WP_015524493.1 or WP_015525317.1 or WP_015526936.1 or WP_015526031.1 or WP_015524493.1 or WP_015526032.1 | -
rxn12847_c0: Gly-Try aminopeptidase | Gly-Tyr + H2O <=> L-Tyrosine + Glycine | cytosol | 3.4.11.2 | WP_015526031.1 or WP_015524493.1 or WP_015525317.1 or WP_015526936.1 or WP_015526031.1 or WP_015524493.1 or WP_015526032.1 | -
rxn12646_c0: aminopeptidase | Gly-Gln + H2O <=> Glycine + L-Glutamine | cytosol | 3.4.13.18 | WP_015526031.1 or WP_015524493.1 or WP_015525317.1 or WP_015526936.1 or WP_015526031.1 or WP_015524493.1 or WP_015526032.1 | -
rxn12844_c0: Gly-Cys aminopeptidase | Gly-Cys + H2O <=> Glycine + L-Cysteine | cytosol | 3.4.11.2 | WP_015526031.1 or WP_015524493.1 or WP_015525317.1 or WP_015526936.1 or WP_015526031.1 or WP_015524493.1 or WP_015526032.1 | -
rxn12634_c0: methionyl aminopeptidase | gly-glu-L + H2O <=> L-Glutamate + Glycine | cytosol | - | WP_015526031.1 or WP_015524493.1 or WP_015525317.1 or WP_015526936.1 or WP_015526031.1 or WP_015524493.1 or WP_015526032.1 | -
rxn01210_c0: 10-Formyltetrahydrofolate:L-glutamate ligase (ADP-forming) | 10-Formyltetrahydrofolate + ATP + L-Glutamate => 10-Formyl-THF-L-glutamate + ADP + Phosphate + H+ | cytosol | 6.3.2.12, 6.3.2.17 | (WP_021650330.1 or WP_044961009.1) and (WP_021650330.1 or WP_044961009.1) | -
rxn12640_c0: methionyl aminopeptidase | H2O + ala-L-glu-L <=> L-Glutamate + L-Alanine | cytosol | - | WP_015526031.1 or WP_015524493.1 or WP_015525317.1 or WP_015526936.1 or WP_015526031.1 or WP_015524493.1 or WP_015526032.1 | -
rxn12644_c0: methionyl aminopeptidase | H2O + ala-L-Thr-L <=> L-Threonine + L-Alanine | cytosol | - | WP_015526031.1 or WP_015524493.1 or WP_015525317.1 or WP_015526936.1 or WP_015526031.1 or WP_015524493.1 or WP_015526032.1 | -
rxn12639_c0: aminopeptidase | Ala-Gln + H2O <=> L-Alanine + L-Glutamine | cytosol | 3.4.13.18 | WP_015526031.1 or WP_015524493.1 or WP_015525317.1 or WP_015526936.1 or WP_015526031.1 or WP_015524493.1 or WP_015526032.1 | -
rxn12633_c0: aminopeptidase | H2O + ala-L-asp-L <=> L-Alanine + L-Aspartate | cytosol | 3.4.13.18 | WP_015526031.1 or WP_015524493.1 or WP_015525317.1 or WP_015526936.1 or WP_015526031.1 or WP_015524493.1 or WP_015526032.1 | -
rxn12642_c0: aminopeptidase | Ala-His + H2O <=> L-Alanine + L-Histidine | cytosol | 3.4.13.18 | WP_015526031.1 or WP_015524493.1 or WP_015525317.1 or WP_015526936.1 or WP_015526031.1 or WP_015524493.1 or WP_015526032.1 | -
rxn12636_c0: methionyl aminopeptidase | met-L-ala-L + H2O + H+ <=> L-Alanine + L-Methionine | cytosol | - | WP_015526031.1 or WP_015524493.1 or WP_015525317.1 or WP_015526936.1 or WP_015526031.1 or WP_015524493.1 or WP_015526032.1 | -
rxn12635_c0: aminopeptidase | H2O + Gly-Met <=> Glycine + L-Methionine | cytosol | 3.4.13.18 | WP_015526031.1 or WP_015524493.1 or WP_015525317.1 or WP_015526936.1 or WP_015526031.1 or WP_015524493.1 or WP_015526032.1 | -
rxn12845_c0: Gly-Leu aminopeptidase | Gly-Leu + H2O <=> Glycine + L-Leucine | cytosol | 3.4.11.2 | WP_015526031.1 or WP_015524493.1 or WP_015525317.1 or WP_015526936.1 or WP_015526031.1 or WP_015524493.1 or WP_015526032.1 | -
rxn12645_c0: methionyl aminopeptidase | H2O + gly-asn-L <=> Glycine + L-Asparagine | cytosol | - | WP_015526031.1 or WP_015524493.1 or WP_015525317.1 or WP_015526936.1 or WP_015526031.1 or WP_015524493.1 or WP_015526032.1 | -
rxn09240_c0: Sulfate adenyltransferase | GTP + Sulfate + H2O + ATP => GDP + APS + Phosphate + PPi + H+ | cytosol | - | WP_021650456.1 and WP_044960765.1 | -
rxn08807_c0: Lysophospholipase L1 (2-acylglycerophosphoethanolamine, n-C16:1) (periplasm) | 1-Acyl-sn-glycero-3-phosphoethanolamine hexadec-9-enoyl + H2O <=> Glycerophosphoethanolamine + hexadecenoate + H+ | cytosol | 3.1.1.5 | WP_022426630.1 or WP_015525224.1 or WP_021652865.1 | -
rxn08838_c0: Lysophospholipase L2 (2-acylglycerophosphoethanolamine, n-C12:0) | 2-Acyl-sn-glycero-3-phosphoethanolamine dodecanoyl + H2O <=> H+ + Glycerophosphoethanolamine + ddca | cytosol | 3.1.1.5 | WP_022426630.1 or WP_015525224.1 or WP_021652865.1 | -
rxn08809_c0: Lysophospholipase L1 (2-acylglycerophosphoethanolamine, n-C18:1) (periplasm) | L-2-Lysophosphatidylethanolamine + H2O <=> H+ + Glycerophosphoethanolamine + octadecenoate | cytosol | 3.1.1.5 | WP_022426630.1 or WP_015525224.1 or WP_021652865.1 | -
rxn08841_c0: Lysophospholipase L2 (2-acylglycerophosphoethanolamine, n-C16:0) | 2-Acyl-sn-glycero-3-phosphoethanolamine (n-C16:0) + H2O <=> Palmitate + H+ + Glycerophosphoethanolamine | cytosol | 3.1.1.5 | WP_022426630.1 or WP_015525224.1 or WP_021652865.1 | -
rxn08799_c0: Lysophospholipase L1 (2-acylglycerophosphotidate, n-C16:0) (periplasm) | 1-hexadecanoyl-sn-glycerol 3-phosphate + H2O <=> 2 H+ + Glycerol-3-phosphate + Palmitate | cytosol | 3.1.1.5 | WP_022426630.1 or WP_015525224.1 or WP_021652865.1 | -
rxn10262_c0: isopentadecanoyl-CDPdiacylglycerol:sn-glycerol-3-phosphate 3-phosphatidyltransferase | Glycerol-3-phosphate + CDP-1,2-diisopentadecanoylglycerol <=> Diisopentadecanoylphosphatidylglycerophosphate + CMP | cytosol | 2.7.8.5 | WP_015525184.1 | -
rxn08817_c0: Lysophospholipase L2 (2-acylglycerophosphotidate, n-C12:0) | 2-dodecanoyl-sn-glycerol 3-phosphate + H2O <=> ddca + 2 H+ + Glycerol-3-phosphate | cytosol | 3.1.1.5 | WP_022426630.1 or WP_015525224.1 or WP_021652865.1 | -
rxn08796_c0: Lysophospholipase L1 (2-acylglycerophosphotidate, n-C12:0) (periplasm) | 1-dodecanoyl-sn-glycerol 3-phosphate + H2O <=> H+ + Glycerol-3-phosphate + ddca | cytosol | 3.1.1.5 | WP_022426630.1 or WP_015525224.1 or WP_021652865.1 | -
rxn08823_c0: Lysophospholipase L2 (2-acylglycerophosphotidate, n-C18:1) | 2-octadec-11-enoyl-sn-glycerol 3-phosphate + H2O <=> octadecenoate + 2 H+ + Glycerol-3-phosphate | cytosol | 3.1.1.5 | WP_022426630.1 or WP_015525224.1 or WP_021652865.1 | -
rxn08802_c0: Lysophospholipase L1 (2-acylglycerophosphotidate, n-C18:1) (periplasm) | 1-octadec-11-enoyl-sn-glycerol 3-phosphate + H2O <=> 2 H+ + Glycerol-3-phosphate + octadecenoate | cytosol | 3.1.1.5 | WP_022426630.1 or WP_015525224.1 or WP_021652865.1 | -
rxn10263_c0: anteisopentadecanoyl-CDPdiacylglycerol:sn-glycerol-3-phosphate 3-phosphatidyltransferase | Glycerol-3-phosphate + CDP-1,2-dianteisopentadecanoylglycerol <=> Dianteisopentadecanoylphosphatidylglycerophosphate + CMP | cytosol | 2.7.8.5 | WP_015525184.1 | -
rxn09111_c0: Phosphatidylglycerol synthase (n-C16:0) | CDP-1,2-dihexadecanoylglycerol + Glycerol-3-phosphate <=> Phosphatidylglycerophosphate dihexadecanoyl + CMP | cytosol | 2.7.8.5 | WP_015525184.1 | -
rxn09114_c0: Phosphatidylglycerol synthase (n-C18:1) | CDP-1,2-dioctadec-11-enoylglycerol + Glycerol-3-phosphate <=> Phosphatidylglycerophosphate dioctadec-11-enoyl + CMP | cytosol | 2.7.8.5 | WP_015525184.1 | -
rxn08822_c0: Lysophospholipase L2 (2-acylglycerophosphotidate, n-C18:0) | 2-octadecanoyl-sn-glycerol 3-phosphate + H2O <=> ocdca + 2 H+ + Glycerol-3-phosphate | cytosol | 3.1.1.5 | WP_022426630.1 or WP_015525224.1 or WP_021652865.1 | -
rxn08801_c0: Lysophospholipase L1 (2-acylglycerophosphotidate, n-C18:0) (periplasm) | 1-octadecanoyl-sn-glycerol 3-phosphate + H2O <=> H+ + Glycerol-3-phosphate + ocdca | cytosol | 3.1.1.5 | WP_022426630.1 or WP_015525224.1 or WP_021652865.1 | -
rxn10264_c0: isohexadecanoyl-CDPdiacylglycerol:sn-glycerol-3-phosphate 3-phosphatidyltransferase | Glycerol-3-phosphate + CDP-1,2-diisohexadecanoylglycerol <=> Diisohexadecanoylphosphatidylglycerophosphate + CMP | cytosol | 2.7.8.5 | WP_015525184.1 | -
rxn08821_c0: Lysophospholipase L2 (2-acylglycerophosphotidate, n-C16:1) | 2-hexadec-9-enoyl-sn-glycerol 3-phosphate + H2O <=> 2 H+ + Glycerol-3-phosphate + hexadecenoate | cytosol | 3.1.1.5 | WP_022426630.1 or WP_015525224.1 or WP_021652865.1 | -
rxn08546_c0: glycerol-3-phosphate acyltransferase (C12:0) | Glycerol-3-phosphate + Dodecanoyl-ACP => ACP + 1-dodecanoyl-sn-glycerol 3-phosphate | cytosol | 2.3.1.15 | WP_015524431.1 or WP_021652554.1 | -
rxn08017_c0: acyl-[acyl-carrier-protein] synthetase  (n-C16:1) | ATP + ACP + hexadecenoate => Hexadecenoyl-ACP + PPi + AMP + 2 H+ | cytosol | 6.2.1.20 | WP_015524431.1 or WP_021652554.1 | -
rxn08020_c0: laurate-[acyl-carrier-protein] ligase | ATP + ddca + ACP => PPi + AMP + H+ + Dodecanoyl-ACP | cytosol | 6.2.1.20 | WP_015524431.1 or WP_021652554.1 | -
rxn08015_c0: acyl-[acyl-carrier-protein] synthetase  (n-C14:1) | ATP + ACP + tetradecenoate => PPi + AMP + 2 H+ + Tetradecenoyl-ACP | cytosol | 6.2.1.20 | WP_015524431.1 or WP_021652554.1 | -
rxn08548_c0: glycerol-3-phosphate acyltransferase (C14:1) | Tetradecenoyl-ACP + 2 H+ + Glycerol-3-phosphate => ACP + 1-tetradec-7-enoyl-sn-glycerol 3-phosphate | cytosol | 2.3.1.15 | WP_015524431.1 or WP_021652554.1 | -
rxn08798_c0: Lysophospholipase L1 (2-acylglycerophosphotidate, n-C14:1) (periplasm) | 1-tetradec-7-enoyl-sn-glycerol 3-phosphate + H2O => tetradecenoate + 2 H+ + Glycerol-3-phosphate | cytosol | 3.1.1.5 | WP_022426630.1 or WP_015525224.1 or WP_021652865.1 | -
rxn09113_c0: Phosphatidylglycerol synthase (n-C18:0) | Glycerol-3-phosphate + CDP-1,2-dioctadecanoylglycerol <=> Phosphatidylglycerophosphate dioctadecanoyl + CMP | cytosol | 2.7.8.5 | WP_015525184.1 | -
rxn09106_c0: phosphatidylglycerol phosphate phosphatase (n-C18:0) | H2O + Phosphatidylglycerophosphate dioctadecanoyl => Phosphate + H+ + Phosphatidylglycerol dioctadecanoyl | cytosol | 3.1.3.27 | - | -
rxn10336_c0: stearoyl-cardiolipin synthase | 2 Phosphatidylglycerol dioctadecanoyl => Glycerol + Stearoylcardiolipin (B. subtilis) | cytosol | - | - | -
rxn08820_c0: Lysophospholipase L2 (2-acylglycerophosphotidate, n-C16:0) | 2-hexadecanoyl-sn-glycerol 3-phosphate + H2O <=> 2 H+ + Glycerol-3-phosphate + Palmitate | cytosol | 3.1.1.5 | WP_022426630.1 or WP_015525224.1 or WP_021652865.1 | -
rxn09110_c0: Phosphatidylglycerol synthase (n-C14:1) | Glycerol-3-phosphate + CDP-1,2-ditetradec-7-enoylglycerol <=> Phosphatidylglycerophosphate ditetradec-7-enoyl + CMP | cytosol | 2.7.8.5 | WP_015525184.1 | -
rxn08818_c0: Lysophospholipase L2 (2-acylglycerophosphotidate, n-C14:0) | 2-tetradecanoyl-sn-glycerol 3-phosphate + H2O <=> 2 H+ + Glycerol-3-phosphate + Myristic acid | cytosol | 3.1.1.5 | WP_022426630.1 or WP_015525224.1 or WP_021652865.1 | -
rxn08668_c0: Glycerophosphodiester phosphodiesterase (Glycerophosphoserine) | Glycerophosphoserine + H2O <=> L-Serine + H+ + Glycerol-3-phosphate | cytosol | 3.1.4.46 | WP_021976755.1 | -
rxn10231_c0: isohexadecanoyl-CDPdiacylglycerol-serine O-phosphatidyltransferase | CDP-1,2-diisohexadecanoylglycerol + L-Serine => Diisohexadecanoylphosphatidylserine + CMP + 2 H+ | cytosol | 2.7.8.8 | WP_021650799.1 | -
rxn10237_c0: isohexadecanoyl-phosphatidylserine decarboxylase | 2 H+ + Diisohexadecanoylphosphatidylserine => Diisohexadecanoylphosphatidylethanolamine + CO2 | cytosol | 4.1.1.65 | WP_021650800.1 | -
rxn10228_c0: isotetradecanoyl-CDPdiacylglycerol-serine O-phosphatidyltransferase | CDP-1,2-diisotetradecanoylglycerol + L-Serine => Diisotetradecanoylphosphatidylserine + CMP + 2 H+ | cytosol | 2.7.8.8 | WP_021650799.1 | -
rxn10234_c0: isotetradecanoyl-phosphatidylserine decarboxylase | 2 H+ + Diisotetradecanoylphosphatidylserine => Diisotetradecanoylphosphatidylethanolamine + CO2 | cytosol | 4.1.1.65 | WP_021650800.1 | -
rxn09206_c0: Phosphatidylserine syntase (n-C14:0) | CDP-1,2-ditetradecanoylglycerol + L-Serine => phosphatidylserine ditetradecanoyl + CMP + 2 H+ | cytosol | 2.7.8.8 | WP_021650799.1 | -
rxn09198_c0: Phosphatidylserine decarboxylase (n-C14:0) | 2 H+ + phosphatidylserine ditetradecanoyl => phosphatidylethanolamine ditetradecanoyl + CO2 | cytosol | 4.1.1.65 | WP_021650800.1 | -
rxn09209_c0: Phosphatidylserine syntase (n-C16:1) | CDP-1,2-dihexadec-9-enoylglycerol + L-Serine => phosphatidylserine dihexadec-9-enoyl + CMP + 2 H+ | cytosol | 2.7.8.8 | WP_021650799.1 | -
rxn09201_c0: Phosphatidylserine decarboxylase (n-C16:1) | 2 H+ + phosphatidylserine dihexadec-9-enoyl => phosphatidylethanolamine dihexadec-9enoyl + CO2 | cytosol | 4.1.1.65 | WP_021650800.1 | -
rxn10230_c0: anteisopentadecanoyl-CDPdiacylglycerol-serine O-phosphatidyltransferase | CDP-1,2-dianteisopentadecanoylglycerol + L-Serine => Dianteisopentadecanoylphosphatidylserine + CMP + 2 H+ | cytosol | 2.7.8.8 | WP_021650799.1 | -
rxn10236_c0: anteisopentadecanoyl-phosphatidylserine decarboxylase | 2 H+ + Dianteisopentadecanoylphosphatidylserine => Dianteisopentadecanoylphosphatidylethanolamine + CO2 | cytosol | 4.1.1.65 | WP_021650800.1 | -
rxn10227_c0: anteisoheptadecanoyl-CDPdiacylglycerol-serine O-phosphatidyltransferase | CDP-1,2-dianteisoheptadecanoylglycerol + L-Serine => Dianteisoheptadecanoylphosphatidylserine + CMP + 2 H+ | cytosol | 2.7.8.8 | WP_021650799.1 | -
rxn10233_c0: anteisoheptadecanoyl-phosphatidylserine decarboxylase | 2 H+ + Dianteisoheptadecanoylphosphatidylserine => Dianteisoheptadecanoylphosphatidylethanolamine + CO2 | cytosol | 4.1.1.65 | WP_021650800.1 | -
rxn09210_c0: Phosphatidylserine syntase (n-C18:0) | L-Serine + CDP-1,2-dioctadecanoylglycerol => CMP + 2 H+ + phosphatidylserine dioctadecanoyl | cytosol | 2.7.8.8 | WP_021650799.1 | -
rxn09202_c0: Phosphatidylserine decarboxylase (n-C18:0) | phosphatidylserine dioctadecanoyl + 2 H+ => phosphatidylethanolamine dioctadecanoyl + CO2 | cytosol | 4.1.1.65 | WP_021650800.1 | -
rxn09205_c0: Phosphatidylserine syntase (n-C12:0) | L-Serine + CDP-1,2-didodecanoylglycerol => CMP + 2 H+ + phosphatidylserine didodecanoyl | cytosol | 2.7.8.8 | WP_021650799.1 | -
rxn09197_c0: Phosphatidylserine decarboxylase (n-C12:0) | phosphatidylserine didodecanoyl + 2 H+ => phosphatidylethanolamine didodecanoyl + CO2 | cytosol | 4.1.1.65 | WP_021650800.1 | -
rxn10229_c0: isopentadecanoyl-CDPdiacylglycerol-serine O-phosphatidyltransferase | L-Serine + CDP-1,2-diisopentadecanoylglycerol => CMP + 2 H+ + Diisopentadecanoylphosphatidylserine | cytosol | 2.7.8.8 | WP_021650799.1 | -
rxn10235_c0: isopentadecanoyl-phosphatidylserine decarboxylase | Diisopentadecanoylphosphatidylserine + 2 H+ => Diisopentadecanoylphosphatidylethanolamine + CO2 | cytosol | 4.1.1.65 | WP_021650800.1 | -
rxn10226_c0: isoheptadecanoyl-CDPdiacylglycerol-serine O-phosphatidyltransferase | CDP-1,2-diisoheptadecanoylglycerol + L-Serine => Diisoheptadecanoylphosphatidylserine + CMP + 2 H+ | cytosol | 2.7.8.8 | WP_021650799.1 | -
rxn10232_c0: isoheptadecanoyl-phosphatidylserine decarboxylase | 2 H+ + Diisoheptadecanoylphosphatidylserine => Diisoheptadecanoylphosphatidylethanolamine + CO2 | cytosol | 4.1.1.65 | WP_021650800.1 | -
rxn09211_c0: Phosphatidylserine syntase (n-C18:1) | L-Serine + CDP-1,2-dioctadec-11-enoylglycerol => phosphatidylserine dioctadec-11-enoyl + CMP + 2 H+ | cytosol | 2.7.8.8 | WP_021650799.1 | -
rxn09203_c0: Phosphatidylserine decarboxylase (n-C18:1) | 2 H+ + phosphatidylserine dioctadec-11-enoyl => phosphatidylethanolamine dioctadec-11-enoyl + CO2 | cytosol | 4.1.1.65 | WP_021650800.1 | -
rxn09207_c0: Phosphatidylserine syntase (n-C14:1) | L-Serine + CDP-1,2-ditetradec-7-enoylglycerol => CMP + 2 H+ + phosphatidylserine ditetradec-7-enoyl | cytosol | 2.7.8.8 | WP_021650799.1 | -
rxn09199_c0: Phosphatidylserine decarboxylase (n-C14:1) | phosphatidylserine ditetradec-7-enoyl + 2 H+ => phosphatidylethanolamine ditetradec-7-enoyl + CO2 | cytosol | 4.1.1.65 | WP_021650800.1 | -
rxn09208_c0: Phosphatidylserine syntase (n-C16:0) | L-Serine + CDP-1,2-dihexadecanoylglycerol => CMP + 2 H+ + phosphatidylserine dihexadecanoyl | cytosol | 2.7.8.8 | WP_021650799.1 | -
rxn09200_c0: Phosphatidylserine decarboxylase (n-C16:0) | phosphatidylserine dihexadecanoyl + 2 H+ => phosphatidylethanolamine dihexadecanoyl + CO2 | cytosol | 4.1.1.65 | WP_021650800.1 | -
rxn10260_c0: anteisoheptadecanoyl-CDPdiacylglycerol:sn-glycerol-3-phosphate 3-phosphatidyltransferase | Glycerol-3-phosphate + CDP-1,2-dianteisoheptadecanoylglycerol <=> Dianteisoheptadecanoylphosphatidylglycerophosphate + CMP | cytosol | 2.7.8.5 | WP_015525184.1 | -
rxn09109_c0: Phosphatidylglycerol synthase (n-C14:0) | Glycerol-3-phosphate + CDP-1,2-ditetradecanoylglycerol <=> Phosphatidylglycerophosphate ditetradecanoyl + CMP | cytosol | 2.7.8.5 | WP_015525184.1 | -
rxn10259_c0: isoheptadecanoyl-CDPdiacylglycerol:sn-glycerol-3-phosphate 3-phosphatidyltransferase | Glycerol-3-phosphate + CDP-1,2-diisoheptadecanoylglycerol <=> Diisoheptadecanoylphosphatidylglycerophosphate + CMP | cytosol | 2.7.8.5 | WP_015525184.1 | -
rxn08549_c0: glycerol-3-phosphate acyltransferase (C16:0) | Palmitoyl-ACP + 2 H+ + Glycerol-3-phosphate => ACP + 1-hexadecanoyl-sn-glycerol 3-phosphate | cytosol | 2.3.1.15 | WP_015524431.1 or WP_021652554.1 | -
rxn08800_c0: Lysophospholipase L1 (2-acylglycerophosphotidate, n-C16:1) (periplasm) | 1-hexadec-9-enoyl-sn-glycerol 3-phosphate + H2O <=> 2 H+ + Glycerol-3-phosphate + hexadecenoate | cytosol | 3.1.1.5 | WP_022426630.1 or WP_015525224.1 or WP_021652865.1 | -
rxn10261_c0: isotetradecanoyl-CDPdiacylglycerol:sn-glycerol-3-phosphate 3-phosphatidyltransferase | Glycerol-3-phosphate + CDP-1,2-diisotetradecanoylglycerol <=> Diisotetradecanoylphosphatidylglycerophosphate + CMP | cytosol | 2.7.8.5 | WP_015525184.1 | -
rxn08797_c0: Lysophospholipase L1 (2-acylglycerophosphotidate, n-C14:0) (periplasm) | H2O + 1-tetradecanoyl-sn-glycerol 3-phosphate <=> H+ + Glycerol-3-phosphate + Myristic acid | cytosol | 3.1.1.5 | WP_022426630.1 or WP_015525224.1 or WP_021652865.1 | -
rxn09108_c0: Phosphatidylglycerol synthase (n-C12:0) | Glycerol-3-phosphate + CDP-1,2-didodecanoylglycerol <=> Phosphatidylglycerophosphate didodecanoyl + CMP | cytosol | 2.7.8.5 | WP_015525184.1 | -
rxn09112_c0: Phosphatidylglycerol synthase (n-C16:1) | Glycerol-3-phosphate + CDP-1,2-dihexadec-9-enoylglycerol <=> Phosphatidylglycerophosphate dihexadec-9-enoyl + CMP | cytosol | 2.7.8.5 | WP_015525184.1 | -
rxn08839_c0: Lysophospholipase L2 (2-acylglycerophosphoethanolamine, n-C14:0) | 2-Acyl-sn-glycero-3-phosphoethanolamine tetradecanoyl + H2O <=> Myristic acid + H+ + Glycerophosphoethanolamine | cytosol | 3.1.1.5 | WP_022426630.1 or WP_015525224.1 or WP_021652865.1 | -
rxn08844_c0: Lysophospholipase L2 (2-acylglycerophosphoethanolamine, n-C18:1) | 2-Acyl-sn-glycero-3-phosphoethanolamine octadec-11-enoyl + H2O <=> H+ + Glycerophosphoethanolamine + octadecenoate | cytosol | 3.1.1.5 | WP_022426630.1 or WP_015525224.1 or WP_021652865.1 | -
rxn08843_c0: Lysophospholipase L2 (2-acylglycerophosphoethanolamine, n-C18:0) | 2-Acyl-sn-glycero-3-phosphoethanolamine (n-C18:0) + H2O <=> H+ + Glycerophosphoethanolamine + ocdca | cytosol | 3.1.1.5 | WP_022426630.1 or WP_015525224.1 or WP_021652865.1 | -
rxn08804_c0: Lysophospholipase L1 (2-acylglycerophosphoethanolamine, n-C14:0) (periplasm) | 1-Acyl-sn-glycero-3-phosphoethanolamine tetradecanoyl + H2O <=> H+ + Glycerophosphoethanolamine + Myristic acid | cytosol | 3.1.1.5 | WP_022426630.1 or WP_015525224.1 or WP_021652865.1 | -
rxn08803_c0: Lysophospholipase L1 (2-acylglycerophosphoethanolamine, n-C12:0) (periplasm) | 1-Acyl-sn-glycero-3-phosphoethanolamine dodecanoyl + H2O <=> H+ + Glycerophosphoethanolamine + ddca | cytosol | 3.1.1.5 | WP_022426630.1 or WP_015525224.1 or WP_021652865.1 | -
rxn08806_c0: Lysophospholipase L1 (2-acylglycerophosphoethanolamine, n-C16:0) (periplasm) | 1-Acyl-sn-glycero-3-phosphoethanolamine hexadecanoyl + H2O <=> H+ + Palmitate + Glycerophosphoethanolamine | cytosol | 3.1.1.5 | WP_022426630.1 or WP_015525224.1 or WP_021652865.1 | -
rxn08813_c0: Lysophospholipase L1 (2-acylglycerophosphoglycerol, n-C16:0) (periplasm) | 1-Acyl-sn-glycero-3-phosphoglycerol hexadecanoyl + H2O <=> H+ + Palmitate + Glycerophosphoglycerol | cytosol | 3.1.1.5 | WP_022426630.1 or WP_015525224.1 or WP_021652865.1 | -
rxn08848_c0: Lysophospholipase L2 (2-acylglycerophosphoglycerol, n-C16:0) | 2-Acyl-sn-glycero-3-phosphoglycerol hexadecanoyl + H2O <=> H+ + Palmitate + Glycerophosphoglycerol | cytosol | 3.1.1.5 | WP_022426630.1 or WP_015525224.1 or WP_021652865.1 | -
rxn08669_c0: Glycerophosphodiester phosphodiesterase (Glycerophosphoglycerol) | Glycerophosphoglycerol + H2O => Glycerol + H+ + Glycerol-3-phosphate | cytosol | 3.1.4.46 | WP_021976755.1 | -
rxn08814_c0: Lysophospholipase L1 (2-acylglycerophosphoglycerol, n-C16:1) (periplasm) | 1-Acyl-sn-glycero-3-phosphoglycerol hexadec-9-enoyl + H2O <=> H+ + Glycerophosphoglycerol + hexadecenoate | cytosol | 3.1.1.5 | WP_022426630.1 or WP_015525224.1 or WP_021652865.1 | -
rxn08845_c0: Lysophospholipase L2 (2-acylglycerophosphoglycerol, n-C12:0) | 2-Acyl-sn-glycero-3-phosphoglycerol dodecanoyl + H2O <=> H+ + ddca + Glycerophosphoglycerol | cytosol | 3.1.1.5 | WP_022426630.1 or WP_015525224.1 or WP_021652865.1 | -
rxn08810_c0: Lysophospholipase L1 (2-acylglycerophosphoglycerol, n-C12:0) (periplasm) | 1-Acyl-sn-glycero-3-phosphoglycerol dodecanoyl + H2O <=> H+ + ddca + Glycerophosphoglycerol | cytosol | 3.1.1.5 | WP_022426630.1 or WP_015525224.1 or WP_021652865.1 | -
rxn08815_c0: Lysophospholipase L1 (2-acylglycerophosphoglycerol, n-C18:0) (periplasm) | 1-Acyl-sn-glycero-3-phosphoglycerol octadecanoyl + H2O <=> H+ + ocdca + Glycerophosphoglycerol | cytosol | 3.1.1.5 | WP_022426630.1 or WP_015525224.1 or WP_021652865.1 | -
rxn08850_c0: Lysophospholipase L2 (2-acylglycerophosphoglycerol, n-C18:0) | 2-Acyl-sn-glycero-3-phosphoglycerol octadecanoyl + H2O <=> H+ + ocdca + Glycerophosphoglycerol | cytosol | 3.1.1.5 | WP_022426630.1 or WP_015525224.1 or WP_021652865.1 | -
rxn08812_c0: Lysophospholipase L1 (2-acylglycerophosphoglycerol, n-C14:1) (periplasm) | 1-Acyl-sn-glycero-3-phosphoglycerol tetradec-7-enoyl + H2O <=> H+ + Glycerophosphoglycerol + tetradecenoate | cytosol | 3.1.1.5 | WP_022426630.1 or WP_015525224.1 or WP_021652865.1 | -
rxn08846_c0: Lysophospholipase L2 (2-acylglycerophosphoglycerol, n-C14:0) | 2-Acyl-sn-glycero-3-phosphoglycerol tetradecanoyl + H2O <=> H+ + Glycerophosphoglycerol + Myristic acid | cytosol | 3.1.1.5 | WP_022426630.1 or WP_015525224.1 or WP_021652865.1 | -
rxn08851_c0: Lysophospholipase L2 (2-acylglycerophosphoglycerol, n-C18:1) | 2-Acyl-sn-glycero-3-phosphoglycerol octadec-11-enoyl + H2O <=> H+ + Glycerophosphoglycerol + octadecenoate | cytosol | 3.1.1.5 | WP_022426630.1 or WP_015525224.1 or WP_021652865.1 | -
rxn08811_c0: Lysophospholipase L1 (2-acylglycerophosphoglycerol, n-C14:0) (periplasm) | 1-Acyl-sn-glycero-3-phosphoglycerol tetradecanoyl + H2O <=> H+ + Glycerophosphoglycerol + Myristic acid | cytosol | 3.1.1.5 | WP_022426630.1 or WP_015525224.1 or WP_021652865.1 | -
rxn08816_c0: Lysophospholipase L1 (2-acylglycerophosphoglycerol, n-C18:1) (periplasm) | 1-Acyl-sn-glycero-3-phosphoglycerol octadec-11-enoyl + H2O <=> H+ + Glycerophosphoglycerol + octadecenoate | cytosol | 3.1.1.5 | WP_022426630.1 or WP_015525224.1 or WP_021652865.1 | -